One subsystem of KBase model GCF_000006765.1, a genome-scale metabolic model of Pseudomonas aeruginosa PAO1: 6 reactions and 10 genes.
The model file names no subsystems; reactions are grouped by the subsystem or pathway that their identifiers have in BiGG, VMH, KEGG or MetaCyc, so a group may be only a fragment of its pathway.

1. AMP,sulfite:acceptor oxidoreductase (adenosine-5'-phosphosulfate-forming), EC 1.8.99.2
   APS + FADH2 -> FAD + AMP + 2 H+ + Sulfite  (cytosol)
   Genes: PA2297 and PA2298

2. thiosulfate:cyanide sulfurtranserase, EC 2.8.1.1
   HCN + H2S2O3 <-> H+ + Sulfite + Thiocyanate  (cytosol)
   Genes: PA0589

3. hydrogen-sulfide:NADP+ oxidoreductase, EC 1.8.1.2, 1.8.2.2
   3 H2O + 3 NADP + H2S <-> 3 NADPH + 3 H+ + Sulfite  (cytosol)
   Genes: PA4130 and cysI

4. AMP,sulfite:thioredoxin-disulfide oxidoreductase(adenosine-5'-phosphosulfate-forming), EC 1.8.4.10
   APS + trdrd -> AMP + H+ + Sulfite + trdox  (cytosol)
   Genes: cysH

5. adenosine 3',5'-bisphosphate,sulfite:oxidized-thioredoxin oxidoreductase (3'-phosphoadenosine-5'-phosphosulfate -forming), EC 1.8.4.8
   3-phosphoadenylylsulfate + trdrd -> Adenosine 3-5-bisphosphate + H+ + Sulfite + trdox  (cytosol)
   Genes: cysH

6. FMNH2-dependent monooxygenase (methanesulfonate), EC 1.14.14.34
   O2 + FMNH2 + methanesulfonate -> H2O + FMN + Formaldehyde + H+ + Sulfite  (cytosol)
   Genes: PA2598 and PA3444 and PA2600 and msuD

Genes: PA2297, PA2298, cysH, PA0589, PA2598, PA3444, PA2600, msuD, PA4130, cysI

Subsystem: Sulfur metabolism